A KEGG organism pathway
Organism: Helicobacter pylori Sat464 (Prokaryotes > Bacteria > Campylobacterota > Helicobacter)
Genes are placed on KEGG's reference pathway by orthology. The organism may not use every step.

## Reactions
  2-Hydroxymuconate <=> gamma-Oxalocrotonate (R03966, EC 5.3.2.6). Catalysed by 4-oxalocrotonate tautomerase: HPSAT_04520.
  2-Hydroxy-5-methyl-cis,cis-muconate <=> 2-Oxo-5-methyl-cis-muconate (R05389, EC 5.3.2.6). Catalysed by 4-oxalocrotonate tautomerase: HPSAT_04520.
  Phenol => 4-Hydroxybenzoate. 4-Hydroxybenzoate <=> Phenol + CO2 (R01238, EC 4.1.1.61). Catalysed by flavin prenyltransferase: HPSAT_07100.

Name of this pathway: Degradation of aromatic compounds - Helicobacter pylori Sat464
KEGG pathway hpt01220
Class: Pathway map

Microorganisms are known to be capable of degrading diverse chemical substances including man-made chemicals in the environment that are mostly aromatic compounds. This diagram illustrates combination patterns of reaction modules for biodegradation of aromatic compounds, consisting of three main types of ring dihydroxylation modules, followed by meta- or ortho-cleavage modules, together with an optional preprocessing module for converting methyl group to carboxyl group on the aromatic ring.
